AGORA2 Shigella sonnei Ss046: Inositol phosphate metabolism
Organism: Shigella sonnei Ss046
3 reactions and 1 gene.

- H2O + 1D-myo-inositol 1-phosphate(2-) -> myo-inositol + phosphate in the cytosol. Myo-Inositol 1-Phosphatase (EC 3.1.3.25), encoded by g.720.peg.2884.
- H2O + 1D-myo-inositol 3-phosphate(2-) -> myo-inositol + phosphate in the cytosol. Myo-Inositol 3-Phosphatase (EC 3.1.3.25), encoded by g.720.peg.2884.
- H2O + 1D-myo-inositol 4-phosphate(2-) -> myo-inositol + phosphate in the cytosol. Myo-Inositol 4-Phosphatase (EC 3.1.3.25), encoded by g.720.peg.2884.